One subsystem of Path2Models BMID000000141566, a genome-scale metabolic model of Mycobacterium tuberculosis RGTB327: 2 reactions and 4 genes.
The model assigns no subsystems; reactions are grouped by the KEGG pathway of their KEGG reaction, so a group may be only a fragment of its pathway. Arrows are two-way because the pipeline did not curate directions.

- acetyl-CoA(4-) + 2,4-Diamino-6-nitrotoluene <=> 4-Acetamido-2-amino-6-nitrotoluene + CoA in the intracellular. acetyl-CoA:2,4-diamino-6-nitrotoluene N-acetyltransferase (EC 2.3.1.5), encoded by MRGA327_22015.
- 2,4-Diamino-6-nitrotoluene <=> 2,4-Diamino-6-hydroxylaminotoluene in the intracellular. R08034 (EC 1.12.7.2, 1.12.99.6, 1.2.7.1, 1.2.7.4, 1.2.99.2, 2.1.1.245), encoded by MRGA327_02355 or MRGA327_02360 or MRGA327_02365.

Genes: MRGA327_22015, MRGA327_02355, MRGA327_02360, MRGA327_02365

Subsystem: Nitrotoluene degradation